Purine catabolism in Eubacterium siraeum V10Sc8a
Subsystem of AGORA2 Eubacterium siraeum V10Sc8a, a genome-scale metabolic model of Eubacterium siraeum V10Sc8a, version 2.01. It holds 8 reactions and 5 genes.

1. 5aizc decarboxylase (5AIZCDC), EC 4.1.1.21
   5-amino-1-(5-phospho-D-ribosyl)imidazole-4-carboxylate + H+ -> 5-amino-1-(5-phospho-D-ribosyl)imidazole + CO2  (cytosol)
   Genes: (unknown gene and ES1_23900) or ES1_23900

2. Purine-Nucleoside Phosphorylase (Deoxyadenosine) (PUNP2), EC 2.4.2.1
   2-deoxyadenosine + phosphate <-> 2-Deoxy-D-ribose 1-phosphate + Adenine  (cytosol)
   Genes: ES1_26100 or ES1_07720

3. Purine-Nucleoside Phosphorylase (Deoxyguanosine) (PUNP4), EC 2.4.2.1, 2.4.2.4
   Deoxyguanosine + phosphate <-> 2-Deoxy-D-ribose 1-phosphate + Guanine  (cytosol)
   Genes: ES1_07720 or ES1_26100

4. Purine-Nucleoside Phosphorylase (Deoxyinosine) (PUNP6), EC 2.4.2.1, 2.4.2.4
   Deoxyinosine + phosphate <-> 2-Deoxy-D-ribose 1-phosphate + Hypoxanthine  (cytosol)
   Genes: ES1_07720 or ES1_26100

5. Purine-Nucleoside Phosphorylase (Inosine) (PUNP5), EC 2.4.2.1, 2.4.2.15
   Inosine + phosphate <-> Hypoxanthine + alpha-D-Ribose 1-phosphate  (cytosol)
   Genes: ES1_26100 or ES1_07720

6. Purine-Nucleoside Phosphorylase (Guanosine) (PUNP3), EC 2.4.2.1, 2.4.2.15
   Guanosine + phosphate <-> Guanine + alpha-D-Ribose 1-phosphate  (cytosol)
   Genes: ES1_26100 or ES1_07720

7. xanthine phosphoribosyltransferase (XPPT), EC 2.4.2.22, 2.4.2.8
   5-Phospho-alpha-D-ribose 1-diphosphate + Xanthine -> Diphosphate + Xanthosine 5-phosphate  (cytosol)
   Genes: 717961.3.962.peg

8. Xanthine phosphoribosyltransferase, reversible (XPPTr), EC 2.4.2.22, 2.4.2.8
   Diphosphate + Xanthosine 5-phosphate <-> 5-Phospho-alpha-D-ribose 1-diphosphate + Xanthine  (cytosol)
   Genes: ES1_08600